A KEGG organism pathway
Organism: Sinorhizobium meliloti RMO17 (Prokaryotes > Bacteria > Alphaproteobacteria > Sinorhizobium)
Derived from the reference map by orthology, which does not show that the pathway is active here.

Reaction sequence 1
Step 1: Nitrate <=> Nitrite. Nitrite + Acceptor + H2O <=> Nitrate + Reduced acceptor (R00798, EC 1.7.99.-). Catalysed by assimilatory nitrate reductase catalytic subunit: DU99_27875; nitrate reductase (cytochrome): DU99_22690; nitrate reductase (cytochrome), electron transfer subunit: DU99_22695.
  Alternative to step 1: Nitrate => Nitrite. 2 Ferrocytochrome + Nitrate <=> 2 Ferricytochrome + Nitrite + H2O (R03071, EC 1.9.6.1). Catalysed by nitrate reductase (cytochrome): DU99_22690.
Step 2: Nitrite => Nitric oxide. Nitric oxide + H2O + Ferricytochrome c <=> Nitrite + Ferrocytochrome c + H+ (R00783, EC 1.7.2.1). Catalysed by nitrite reductase (NO-forming): DU99_22655. Alternatively: Nitric oxide + H2O + Oxidized azurin <=> Nitrite + Reduced azurin + H+ (R00785, EC 1.7.2.1). Catalysed by nitrite reductase (NO-forming): DU99_22655.
Step 3: Nitric oxide => Nitrous oxide. 2 Nitric oxide + 2 Ferrocytochrome c + 2 H+ <=> Nitrous oxide + 2 Ferricytochrome c + H2O (R00294, EC 1.7.2.5). Catalysed by nitric oxide reductase subunit C: DU99_22590; nitric oxide reductase subunit B: DU99_22595.
Step 4: Nitrous oxide => Nitrogen. Nitrogen + 2 Ferricytochrome c + H2O <=> Nitrous oxide + 2 Ferrocytochrome c + 2 H+ (R02804, EC 1.7.2.4). Catalysed by nitrous-oxide reductase: DU99_22840.

Reaction sequence 2
Step 1: Nitrate <=> Nitrite. Reaction R00798 (DU99_27875, DU99_22690, DU99_22695), as in step 1 of reaction sequence 1.
Step 2: Nitrite => Ammonia. Ammonia + 3 NAD+ + 2 H2O <=> Nitrite + 3 NADH + 3 H+ (R00787, EC 1.7.1.4). Catalysed by nitrite reductase [NAD(P)H] small subunit: DU99_27880; nitrite reductase [NAD(P)H] large subunit: DU99_27885. Alternatively: Ammonia + 3 NADP+ + 2 H2O <=> Nitrite + 3 NADPH + 3 H+ (R00789, EC 1.7.1.4). Catalysed by nitrite reductase [NAD(P)H] small subunit: DU99_27880; nitrite reductase [NAD(P)H] large subunit: DU99_27885.

Further reactions
  Nitrogen => Ammonia. 16 ATP + Nitrogen + 8 Reduced ferredoxin + 8 H+ + 16 H2O <=> 16 Orthophosphate + 16 ADP + 8 Oxidized ferredoxin + 2 Ammonia + Hydrogen (R05185, EC 1.18.6.1). Catalysed by nitrogenase molybdenum-iron protein alpha chain: DU99_23455; nitrogenase iron protein NifH: nifH (DU99_23460); nitrogenase molybdenum-iron protein beta chain: DU99_23450.
  Carbamoyl phosphate => Carbamate. ATP + Carbamate <=> ADP + Carbamoyl phosphate (R01395, EC 2.7.2.2). Catalysed by carbamate kinase: DU99_23840.
  Ammonia => L-Glutamine. ATP + L-Glutamate + Ammonia <=> ADP + Orthophosphate + L-Glutamine (R00253, EC 6.3.1.2). Catalysed by glutamine synthetase: DU99_00490, DU99_03610, glnA (DU99_08955), DU99_12420, DU99_13940, DU99_14300, DU99_26350.
  L-Glutamate <=> Ammonia. L-Glutamate + NAD+ + H2O <=> 2-Oxoglutarate + Ammonia + NADH + H+ (R00243, EC 1.4.1.2). Catalysed by glutamate dehydrogenase: DU99_17875.
  L-Glutamate <=> Ammonia. L-Glutamate + NADP+ + H2O <=> 2-Oxoglutarate + Ammonia + NADPH + H+ (R00248, EC 1.4.1.13, 1.4.1.4). Catalysed by glutamate dehydrogenase (NADP+): DU99_24800; glutamate synthase (NADPH) large chain: DU99_15535; glutamate synthase (NADPH) small chain: gltD (DU99_15530).
  L-Glutamine => L-Glutamate. 2 L-Glutamate + NADP+ <=> L-Glutamine + 2-Oxoglutarate + NADPH + H+ (R00114, EC 1.4.1.13). Catalysed by glutamate synthase (NADPH) large chain: DU99_15535; glutamate synthase (NADPH) small chain: gltD.
  CO2 => HCO3-. HCO3- + H+ <=> CO2 + H2O (R10092, EC 4.2.1.1). Catalysed by carbonic anhydrase: DU99_17865; carbonic anhydrase: DU99_25335; carbonic anhydrase: DU99_10390.
  2-Nitropropane => Nitrite. Ethylnitronate + Oxygen + Reduced FMN <=> Acetaldehyde + Nitrite + FMN + H2O (R00025, EC 1.13.12.16). Catalysed by nitronate monooxygenase: DU99_02670.

Other genes on the map
  DU99_31130: major facilitator transporter [K02575]
  DU99_24395: bicarbonate-binding protein [K15576]
  DU99_24400: bicarbonate ABC transporter permease [K15577]
  DU99_24405: nitrate ABC transporter ATP-binding protein [K15578; EC 7.3.2.4]

This pathway is Nitrogen metabolism - Sinorhizobium meliloti RMO17.
KEGG pathway smer00910
Class: Metabolism > Energy metabolism

The biological process of the nitrogen cycle is a complex interplay among different microorganisms catalyzing different reactions, where nitrogen is found in various oxidation states ranging from +5 in nitrate to -3 in ammonia. The core nitrogen cycle involves four reduction pathways and two oxidation pathways. Nitrogen fixation is the process of reducing atmospheric molecular nitrogen to ammonia, a biologically useful reduced form incorporated into amino acids and other vital compounds. The ability of fixing atmospheric nitrogen by the nitrogenase enzyme complex is present in restricted prokaryotes (diazotrophs). The other reduction pathways are assimilatory nitrate reduction and dissimilatory nitrate reduction both for conversion to ammonia, and denitrification. Denitrification is a respiration in which nitrate or nitrite is reduced as a terminal electron acceptor under low oxygen or anoxic conditions, producing gaseous nitrogen compounds (N2, NO and N2O) to the atmosphere. The two oxidation pathways are nitrification and anaerobic ammonium oxidation (anammox). Nitrification is the oxidation of ammonia (NH3) with oxygen into nitrite followed by the oxidation of nitrite into nitrate. The first step is performed by ammonia-oxidizing microorganisms (e.g., Nitrosomonas and Nitrosococcus) and the second step by nitrite-oxidizing microorganisms (e.g., Nitrobacter). Anammox is a biochemical process of oxidizing ammonium (NH4+) into dinitrogen gas (N2) using nitrite as an electron acceptor. It occurs in the anammoxosome, a membrane bound compartment inside the cytoplasm, of anammox bacteria (e.g., Planctomycetes).

Modules complete in this genome
  Denitrification, nitrate => nitrogen (M00529)
  Assimilatory nitrate reduction, nitrate => ammonia (M00531)
  Nitrogen fixation, nitrogen => ammonia (M00175)
